Organism: Homo sapiens
Category: Metabolic

Description
A triglyceride (TG, triacylglycerol, TAG, or triacylglyceride) is an ester derived from glycerol and three fatty acids. Triglycerides are the main constituents of body fat in humans and other animals, as well as vegetable fat. They are also present in the blood to enable the bidirectional transference of adipose fat and blood glucose from the liver, and are a major component of human skin oils. (Wikipedia) De novo biosynthesis of triglycerides is also known as the phosphatidic acid pathway, and it is mainly associated with the liver and adipose tissue. All membrane-localized enzymes are coloured dark green in the image. First, dihydroxyacetone phosphate (or glycerone phosphate) from glycolysis is used by the cytosolic enzyme glycerol-3-phosphate dehydrogenase [NAD(+)] to synthesize sn-glycerol 3-phosphate. Second, the mitochondrial outer membrane enzyme glycerol-3-phosphate acyltransferase esterifies an acyl-group to the sn-1 position of sn-glycerol 3-phosphate to form 1-acyl-sn-glycerol 3-phosphate (lysophosphatidic acid or LPA). The next three steps are localized to the endoplasmic reticulum membrane. The enzyme 1-acyl-sn-glycerol-3-phosphate acyltransferase converts LPA into phosphatidic acid (1,2-diacyl-sn-glycerol 3-phosphate) by esterifying an acyl-group to the sn-2 position of the glycerol backbone. Next, magnesium-dependent phosphatidate phosphatase catalyzes the conversion of phosphatidic acid into diacylglycerol. Last, the enzyme diacylglycerol O-acyltransferase synthesizes triacylglycerol from diacylglycerol and a fatty acyl-CoA.

Reactions and transport
1. NADH + Dihydroxyacetone phosphate + Hydrogen Ion => NAD + Glycerol 3-phosphate; catalysed by Glycerol-3-phosphate dehydrogenase [NAD(+)], cytoplasmic (GPD1)
2. Octanoyl-CoA + Glycerol 3-phosphate => Coenzyme A + LPA(8:0/0:0); catalysed by Glycerol-3-phosphate acyltransferase 1, mitochondrial (GPAM)
3. LPA(8:0/0:0) + Isotetradecanoyl-CoA => Coenzyme A + PA(8:0/i-14:0); catalysed by 1-acyl-sn-glycerol-3-phosphate acyltransferase alpha (AGPAT1)
4. Water + PA(8:0/i-14:0) => DG(8:0/i-14:0/0:0) + Phosphate; catalysed by Phosphatidate phosphatase LPIN1 (LPIN1)
5. Isohexadecanoyl-CoA + DG(8:0/i-14:0/0:0) => Coenzyme A + TG(8:0/i-14:0/i-16:0); catalysed by Diacylglycerol O-acyltransferase 1 (DGAT1)

Linked pathways
Glycolysis via Dihydroxyacetone phosphate

Proteins
Glycerol-3-phosphate acyltransferase 1, mitochondrial (GPAM, Q9HCL2); Glycerol-3-phosphate dehydrogenase [NAD(+)], cytoplasmic (GPD1, P21695); 1-acyl-sn-glycerol-3-phosphate acyltransferase alpha (AGPAT1, Q99943); Diacylglycerol O-acyltransferase 1 (DGAT1, O75907); Phosphatidate phosphatase LPIN1 (LPIN1, Q14693)

Metabolites
Coenzyme A; DG(8:0/i-14:0/0:0); Dihydroxyacetone phosphate; Glycerol 3-phosphate; Hydrogen Ion; Isohexadecanoyl-CoA; Isotetradecanoyl-CoA; LPA(8:0/0:0); NAD; NADH; Octanoyl-CoA; PA(8:0/i-14:0); Phosphate; TG(8:0/i-14:0/i-16:0); Water

References
PMID 18238778, PMID 21873652, PMID 16214399, PMID 8944226, PMID 24549054, PMID 7772607, PMID 14702039, PMID 17974005

Pathway: De Novo Triacylglycerol Biosynthesis TG(8:0/i-14:0/i-16:0) (SMP0037596, PW038499)